Cardiolipin Biosynthesis CL(20:4(5Z,8Z,11Z,14Z)/14:0/22:5(7Z,10Z,13Z,16Z,19Z)/18:0) (SMP0672596)

Organism: Rattus norvegicus
Category: Metabolite Pathway / Metabolic
Propagated by homology from SMP0229

Description
Cardiolipin (CL) is an important component of the inner mitochondrial membrane where it constitutes about 20% of the total lipid composition. It is essential for the optimal function of numerous enzymes that are involved in mitochondrial energy metabolism (Wikipedia). Cardiolipin biosynthesis occurs mainly in the mitochondria, but there also exists an alternative synthesis route for CDP-diacylglycerol that takes place in the endoplasmic reticulum. This second route may supplement this pathway. All membrane-localized enzymes are coloured dark green in the image. First, dihydroxyacetone phosphate (or glycerone phosphate) from glycolysis is used by the cytosolic enzyme glycerol-3-phosphate dehydrogenase [NAD(+)] to synthesize sn-glycerol 3-phosphate. Second, the mitochondrial outer membrane enzyme glycerol-3-phosphate acyltransferase esterifies an acyl-group to the sn-1 position of sn-glycerol 3-phosphate to form 1-acyl-sn-glycerol 3-phosphate (lysophosphatidic acid or LPA). Third, the enzyme 1-acyl-sn-glycerol-3-phosphate acyltransferase converts LPA into phosphatidic acid (PA or 1,2-diacyl-sn-glycerol 3-phosphate) by esterifying an acyl-group to the sn-2 position of the glycerol backbone. PA is then transferred to the inner mitochondrial membrane to continue cardiolipin synthesis. Fourth, magnesium-dependent phosphatidate cytidylyltransferase catalyzes the conversion of PA into CDP-diacylglycerol. Fifth, CDP-diacylglycerol--glycerol-3-phosphate 3-phosphatidyltransferase synthesizes phosphatidylglycerophosphate (PGP). Sixth, phosphatidylglycerophosphatase and protein-tyrosine phosphatase dephosphorylates PGP to form phosphatidylglycerol (PG). Last, cardiolipin synthase catalyzes the synthesis of cardiolipin by transferring a phosphatidyl group from a second CDP-diacylglycerol to PG. It requires a divalent metal cation cofactor.

References
PMID 15057822, PMID 22673903, PMID 15489334, PMID 15632090